Drug metabolism in Salmonella enterica subsp enterica serovar Enteritidis str 648901 6 18
Subsystem of AGORA2 Salmonella enterica subsp enterica serovar Enteritidis str 648901 6 18, a genome-scale metabolic model of Salmonella enterica subsp enterica serovar Enteritidis str 648901 6 18, version 2.01. It holds 11 reactions and 2 genes.

reaction | equation | compartment | EC | gene rule | PMID
AC5ASAc: 5-aminosalicylic acid acetylation | 5-Aminosalicylic Acid (Mesalamine) + Acetyl-CoA -> N-Acetyl-5-Aminosalicylic Acid + CoA | cytosol | - | 984230.3.299_48.peg | -
CAP_NRepp: Chloramphenicol Microbiota nitroreduction, periplasmatic | Chloramphenicol [periplasm] + H+ [cytosol] + NADPH [cytosol] <-> H2O [cytosol] + NADP+ [cytosol] + Nitrosochloramphenicol [periplasm] | several | - | - | -
CCOuqpp: Cytochrome Cbb3 oxidase (Ubiquinol), periplasmatic | 4 H+ [cytosol] + 0.5 O2 [cytosol] + Ubiquinol-8 [cytosol] -> H2O [cytosol] + 4 H+ [periplasm] + Ubiquinone-8 [cytosol] | several | - | - | -
CZP_NRepp: Clonazepam Microbiota nitroreduction, periplasmatic | Clonazepam [periplasm] + 3 H+ [cytosol] + 3 NADPH [cytosol] <-> 7-Aminoclonazepam [periplasm] + 2 H2O [cytosol] + 3 NADP+ [cytosol] | several | - | - | -
FCSND: Cytosine Deaminase (5-Fluorocytosine) | 5-Fluorocytosine + H2O + H+ -> 5-Fluorouracil + Ammonium | cytosol | - | 984230.3.3824.peg | -
HKtpp: H+/K+ Gastric/Non-Gastric P-ATPase And ABC ATPase, periplasmatic | ATP [cytosol] + H2O [cytosol] + potassium [periplasm] -> ADP [cytosol] + H+ [periplasm] + potassium [cytosol] + phosphate [cytosol] | several | 3.6.3.10, 3.6.3.12 | - | -
ISNZDAc: 5-aminosalicylic acid acetylation | Acetyl-CoA + Isoniazid <-> N-Acetylisoniazid + CoA | cytosol | - | 984230.3.299_48.peg | -
NZP_NRepp: Nitrazepam Microbiota nitroreduction, periplasmatic | 3 H+ [periplasm] + 3 NADPH [cytosol] + Nitrazepam, Benzalin, Neozepam [periplasm] <-> 7-Amino Nitrozepam [periplasm] + 2 H2O [periplasm] + 3 NADP+ [cytosol] | several | - | - | -
SELRdmqpp: Selenate reductase (2-demethylmenaquinone), periplasmatic | 2-Demethylmenaquinol 8 [cytosol] + selenate [periplasm] -> 2-Demethylmenaquinone 8 [cytosol] + H2O [periplasm] + selenite [periplasm] | several | - | - | -
SELRmqpp: Selenate reductase (Menaquinol), periplasmatic | Menaquinol 8 [cytosol] + selenate [periplasm] -> H2O [periplasm] + Menaquinone 8 [cytosol] + selenite [periplasm] | several | - | - | -
THD2pp: NAD(P) transhydrogenase, periplasmatic | 2 H+ [periplasm] + NADH [cytosol] + NADP+ [cytosol] -> 2 H+ [cytosol] + NAD+ [cytosol] + NADPH [cytosol] | several | 1.6.1.1 | - | -